Aromatic Compound degradation in an organism or community that the file does not name
Subsystem of SRR9275141.asm1 (Gibbons-Lab/2021_microbiome_course_data), a genome-scale metabolic model of an organism or community that the file does not name. It holds 3 reactions and 1 gene.
The model file names no subsystems; reactions are grouped by the subsystem or pathway that their identifiers have in BiGG, VMH, KEGG or MetaCyc, so a group may be only a fragment of its pathway.

1. 2-[hydroxy(phenyl)methyl]-succinyl-CoA dehydrogenase (HMPSCD)
   (Hydroxymethylphenyl)succinyl-CoA + Nicotinamide adenine dinucleotide <=> H+ + Nicotinamide adenine dinucleotide - reduced + O-Succinylbenzoyl-CoA  (cytosol)
   Genes: k141_60_40
   MetaNetX MNXR100668

2. Benzoylsuccinyl-CoA thiolase (BSCT)
   Coenzyme A + 4 H+ + O-Succinylbenzoyl-CoA <=> Benzoyl-CoA + Succinyl-CoA  (cytosol)
   MetaNetX MNXR96324

3. Succinyl:benzoate CoA transferase (SUCBZT1)
   Benzoate + 4 H+ + Succinyl-CoA <=> Benzoyl-CoA + Succinate  (cytosol)
   MetaNetX MNXR104614